lane122s000721_shovill (franciscozorrilla/soil_auxo): Glycerolipid metabolism
Organism: an organism or community that the file does not name
3 reactions and 6 genes.
The model file names no subsystems; reactions are grouped by the subsystem or pathway that their identifiers have in BiGG, VMH, KEGG or MetaCyc, so a group may be only a fragment of its pathway.

1. Alcohol dehydrogenase  glycerol  NADP (ALCD19y), EC 1.1.1.2, 1.1.1.21, 1.1.1.372, 1.1.1.72
   D-Glyceraldehyde + H+ + NADPH ⇌ Glycerol + NADP+  (cytosol)
   Genes: contig00359_3 or contig00726_2

2. Dihydroxyacetone kinase (DHAK), EC 2.7.1.29
   ATP + Dihydroxyacetone → ADP + Dihydroxyacetone phosphate + H+  (cytosol)
   Genes: contig00006_12

3. D-Glyceraldehyde dehydrogenase (GLYALDDr), EC 1.2.1.3
   D-Glyceraldehyde + H2O + NAD+ → (R)-Glycerate + 2 H+ + NADH  (cytosol)
   Genes: contig00147_4 or contig00160_3 or contig00325_2

Genes: contig00359_3, contig00726_2, contig00006_12, contig00147_4, contig00160_3, contig00325_2